Metabolic pathways - Qipengyuania gelatinilytica (part 7 of 7)
KEGG pathway qge01100
Organism: Qipengyuania gelatinilytica (Prokaryotes > Bacteria > Alphaproteobacteria > Qipengyuania)
The steps and any description are KEGG's general ones. This genome's genes are matched to them by orthology.

[Further reactions]
Agmatine <=> N-Carbamoylputrescine. Agmatine + H2O <=> N-Carbamoylputrescine + Ammonia (R01416, EC 3.5.3.12). Catalysed by agmatine deiminase: K3136_07750.
N-Carbamoylputrescine <=> Putrescine. N-Carbamoylputrescine + H2O <=> Putrescine + CO2 + Ammonia (R01152, EC 3.5.1.53). Catalysed by N-carbamoylputrescine amidase: aguB (K3136_06260).
4-Aminobutyraldehyde <=> 4-Aminobutanoate. 4-Aminobutyraldehyde + NADP+ + H2O <=> 4-Aminobutanoate + NADPH + H+ (R01986, EC 1.2.1.3). Catalysed by aldehyde dehydrogenase (NAD+): K3136_06625.
4-Aminobutyraldehyde <=> 4-Aminobutanoate. 4-Aminobutyraldehyde + NAD+ + H2O <=> 4-Aminobutanoate + NADH + H+ (R02549, EC 1.2.1.3). Catalysed by aldehyde dehydrogenase (NAD+): K3136_06625.
Carboxyspermidine <=> Spermidine. Carboxyspermidine <=> Spermidine + CO2 (R09081, EC 4.1.1.96). Catalysed by carboxynorspermidine decarboxylase: K3136_13245.
Agmatine <=> N1-[(S)-3-amino-3-carboxypropyl]agmatine. N1-[(S)-3-amino-3-carboxypropyl]agmatine + NADP+ + H2O <=> Agmatine + L-Aspartate 4-semialdehyde + NADPH + H+ (R13291, EC 1.5.1.55). Catalysed by carboxyaminopropylagmatine dehydrogenase: K3136_13235.
5-Hydroxy-N-formylkynurenine <=> 5-Hydroxykynurenine. 5-Hydroxy-N-formylkynurenine + H2O <=> 5-Hydroxykynurenine + Formate (R04911, EC 3.5.1.9). Catalysed by arylformamidase: kynB.
3,4-Dihydroxymandelaldehyde <=> 3,4-Dihydroxyphenylethyleneglycol. 3,4-Dihydroxyphenylethyleneglycol + NAD+ <=> 3,4-Dihydroxymandelaldehyde + NADH + H+ (R04880, EC 1.1.1.1). Catalysed by S-(hydroxymethyl)glutathione dehydrogenase / alcohol dehydrogenase: K3136_06865, K3136_10535.
L-Glutamate 5-semialdehyde <=> L-Glutamate. L-Glutamate 5-semialdehyde + NAD+ + H2O <=> L-Glutamate + NADH + H+ (R00245, EC 1.2.1.88). Catalysed by RHH-type transcriptional regulator, proline utilization regulon repressor / proline dehydrogenase / delta 1-pyrroline-5-carboxylate dehydrogenase: putA.
3'-Phosphoadenylyl sulfate <=> Adenylyl sulfate. 3'-Phosphoadenylyl sulfate + H2O <=> Adenylyl sulfate + Orthophosphate (R00508, EC 3.1.3.7). Catalysed by 3'(2'), 5'-bisphosphate nucleotidase: K3136_05355.
Raffinose <=> Sucrose. Raffinose + H2O <=> D-Galactose + Sucrose (R01103, EC 3.2.1.22). Catalysed by alpha-galactosidase: K3136_05745.
Melibiose <=> D-Glucose. Melibiose + H2O <=> D-Galactose + D-Glucose (R01101, EC 3.2.1.22). Catalysed by alpha-galactosidase: K3136_05745.
D-Gal alpha 1->6D-Gal alpha 1->6D-Glucose <=> D-Galactose. D-Gal alpha 1->6D-Gal alpha 1->6D-Glucose + H2O <=> D-Galactose + Melibiose (R05549, EC 3.2.1.22). Catalysed by alpha-galactosidase: K3136_05745.
Raffinose <=> Stachyose. Stachyose + H2O <=> Raffinose + D-Galactose (R03634, EC 3.2.1.22). Catalysed by alpha-galactosidase: K3136_05745.
sn-Glycerol 3-phosphate <=> Glycerone phosphate. sn-Glycerol 3-phosphate + NAD+ <=> Glycerone phosphate + NADH + H+ (R00842, EC 1.1.1.94). Catalysed by glycerol-3-phosphate dehydrogenase (NAD(P)+): K3136_12455.
sn-Glycerol 3-phosphate <=> Glycerone phosphate. sn-Glycerol 3-phosphate + NADP+ <=> Glycerone phosphate + NADPH + H+ (R00844, EC 1.1.1.94). Catalysed by glycerol-3-phosphate dehydrogenase (NAD(P)+): K3136_12455.
sn-Glycerol 3-phosphate <=> Glycerol. ATP + Glycerol <=> ADP + sn-Glycerol 3-phosphate (R00847, EC 2.7.1.30). Catalysed by glycerol kinase: K3136_11375.
sn-Glycerol 3-phosphate <=> 1-Acyl-sn-glycerol 3-phosphate. Acyl phosphate + sn-Glycerol 3-phosphate <=> 1-Acyl-sn-glycerol 3-phosphate + Orthophosphate (R12241, EC 2.3.1.275). Catalysed by acyl phosphate:glycerol-3-phosphate acyltransferase: plsY (K3136_13295).
Lactosylceramide <=> Globotriaosylceramide. H2O + Globotriaosylceramide <=> D-Galactose + Lactosylceramide (R05961, EC 3.2.1.22). Catalysed by alpha-galactosidase: K3136_05745.
Pectate <=> 4-(4-Deoxy-alpha-D-gluc-4-enuronosyl)-D-galacturonate. Pectate <=> 4-(4-Deoxy-alpha-D-gluc-4-enuronosyl)-D-galacturonate + Pectate (R02361, EC 4.2.2.2). Catalysed by pectate lyase: K3136_03100.
CDP-diacylglycerol <=> Phosphatidylglycerophosphate. CDP-diacylglycerol + sn-Glycerol 3-phosphate <=> CMP + Phosphatidylglycerophosphate (R01801, EC 2.7.8.5). Catalysed by CDP-diacylglycerol---glycerol-3-phosphate 3-phosphatidyltransferase: pgsA (K3136_03295).
CDP-diacylglycerol + Phosphatidylglycerol <=> Cardiolipin. Phosphatidylglycerol + CDP-diacylglycerol <=> Cardiolipin + CMP (R02030, EC 2.7.8.41). Catalysed by cardiolipin synthase (CMP-forming): pgsA.
Cardiolipin <=> Phosphatidylglycerol. 2 Phosphatidylglycerol <=> Cardiolipin + Glycerol (R07390, EC 2.7.8.-). Catalysed by cardiolipin synthase A/B: K3136_06545.
D-Glucose 6-phosphate <=> D-Glucose. ATP + D-Glucose <=> ADP + D-Glucose 6-phosphate (R00299, EC 2.7.1.2). Catalysed by glucokinase: glk.
D-Glucose 6-phosphate <=> D-Fructose 6-phosphate (R00771, EC 5.3.1.9). Catalysed by glucose-6-phosphate isomerase: pgi.
Glutathione <=> Cys-Gly. Glutathione + H2O <=> Cys-Gly + L-Glutamate (R00494, EC 3.4.19.13). Catalysed by gamma-glutamyltranspeptidase / glutathione hydrolase: ggt (K3136_08400).
Cys-Gly <=> Glycine + L-Cysteine. Cys-Gly + H2O <=> L-Cysteine + Glycine (R00899, EC 3.4.11.1, 3.4.11.2). Catalysed by leucyl aminopeptidase: K3136_12130, K3136_12710; aminopeptidase N: pepN (K3136_09085).
Glutathione <=> (5-L-Glutamyl)-L-amino acid. Glutathione + L-Amino acid <=> Cys-Gly + (5-L-Glutamyl)-L-amino acid (R01262, EC 2.3.2.2). Catalysed by gamma-glutamyltranspeptidase / glutathione hydrolase: ggt.
Glutathione <=> R-S-Glutathione. RX + Glutathione <=> Halide + R-S-Glutathione (R03522, EC 2.5.1.18). Catalysed by glutathione S-transferase: K3136_02205, K3136_04200, K3136_06415, K3136_06850.
R-S-Glutathione <=> R-S-Cysteinylglycine. R-S-Glutathione + H2O <=> R-S-Cysteinylglycine + L-Glutamate (R03916, EC 2.3.2.2). Catalysed by gamma-glutamyltranspeptidase / glutathione hydrolase: ggt.
R-S-Cysteinylglycine <=> S-Substituted L-cysteine. R-S-Cysteinylglycine + H2O <=> S-Substituted L-cysteine + Glycine (R04951, EC 3.4.11.1, 3.4.11.2). Catalysed by leucyl aminopeptidase: K3136_12130, K3136_12710; aminopeptidase N: pepN.
Glutathione disulfide <=> Glutathione. 2 Glutathione + NADP+ <=> Glutathione disulfide + NADPH + H+ (R00115, EC 1.8.1.7). Catalysed by glutathione reductase (NADPH): gorA (K3136_13370).
Glutathione disulfide <=> Glutathione. Hydrogen peroxide + 2 Glutathione <=> Glutathione disulfide + 2 H2O (R00274, EC 1.11.1.9). Catalysed by glutathione peroxidase: K3136_00815.
Glutathione disulfide <=> Glutathione. 2 Glutathione + ROOH <=> Glutathione disulfide + H2O + ROH (R12578, EC 1.11.1.27). Catalysed by glutaredoxin/glutathione-dependent peroxiredoxin: K3136_02800.
Nitroalkane <=> Nitrite. Ethylnitronate + Oxygen + Reduced FMN <=> Acetaldehyde + Nitrite + FMN + H2O (R00025, EC 1.13.12.16). Catalysed by nitronate monooxygenase: K3136_00030.
Peptide <=> L-Proline. Peptide + H2O <=> L-Proline + Peptide (R00135, EC 3.4.11.5). Catalysed by proline iminopeptidase: pip (K3136_01215).
4-Hydroxy-2-oxoglutarate <=> Glyoxylate. 4-Hydroxy-2-oxoglutarate <=> Pyruvate + Glyoxylate (R00470, EC 4.1.3.42). Catalysed by 2-dehydro-3-deoxyphosphogluconate aldolase / (4S)-4-hydroxy-2-oxoglutarate aldolase: eda.
L-Asparagine <=> L-Aspartate. L-Asparagine + H2O <=> L-Aspartate + Ammonia (R00485, EC 3.5.1.1). Catalysed by L-asparaginase: K3136_04765; L-asparaginase / beta-aspartyl-peptidase: K3136_10275.
Nitrile <=> Ammonia. Nitrile + 2 H2O <=> Carboxylate + Ammonia (R00540, EC 3.5.5.1). Catalysed by nitrilase: K3136_00370.
L-Asparagine <=> L-Aspartate. ATP + L-Aspartate + L-Glutamine + H2O <=> AMP + Diphosphate + L-Asparagine + L-Glutamate (R00578, EC 6.3.5.4). Catalysed by asparagine synthase (glutamine-hydrolysing): K3136_07970.
ITP <=> IMP. ITP + H2O <=> IMP + Diphosphate (R00720, EC 3.6.1.66). Catalysed by XTP/dITP diphosphohydrolase: rdgB; nucleoside triphosphate diphosphatase: mazG.
ITP <=> IDP. ATP + IDP <=> ADP + ITP (R00722, EC 2.7.4.6). Catalysed by nucleoside-diphosphate kinase: ndk.
Ethanol <=> Acetaldehyde. Ethanol + NAD+ <=> Acetaldehyde + NADH + H+ (R00754, EC 1.1.1.1). Catalysed by S-(hydroxymethyl)glutathione dehydrogenase / alcohol dehydrogenase: K3136_06865, K3136_10535.
Dolichyl phosphate D-mannose <=> GDP-mannose + Dolichyl phosphate. GDP-mannose + Dolichyl phosphate <=> GDP + Dolichyl phosphate D-mannose (R01009, EC 2.4.1.83). Catalysed by dolichol-phosphate mannosyltransferase: K3136_13400.
ADP-ribose <=> D-Ribose 5-phosphate. ADP-ribose + H2O <=> AMP + D-Ribose 5-phosphate (R01054, EC 3.6.1.13, 3.6.1.-). Catalysed by ADP-ribose diphosphatase: K3136_12630.
Acyl-[acyl-carrier protein] <=> trans-2,3-Dehydroacyl-[acyl-carrier protein]. Acyl-[acyl-carrier protein] + NADP+ <=> trans-2,3-Dehydroacyl-[acyl-carrier protein] + NADPH + H+ (R01404, EC 1.3.1.10). Catalysed by enoyl-[acyl-carrier protein] reductase I: fabI.
Cob(I)alamin <=> Cobamide coenzyme. ATP + Cob(I)alamin <=> Triphosphate + Cobamide coenzyme (R01492, EC 2.5.1.17). Catalysed by cob(I)alamin adenosyltransferase: K3136_09645.
Deoxycytidine <=> dCMP. dCMP + H2O <=> Deoxycytidine + Orthophosphate (R01664, EC 3.1.3.5). Catalysed by 5'/3'-nucleotidase: surE.
Pyridoxal <=> Pyridoxamine. Pyridoxamine + H2O + Oxygen <=> Pyridoxal + Ammonia + Hydrogen peroxide (R01710, EC 1.4.3.5). Catalysed by pyridoxamine 5'-phosphate oxidase: K3136_03805, pdxH.
Pyridoxal <=> Pyridoxine. Pyridoxine + Oxygen <=> Pyridoxal + Hydrogen peroxide (R01711, EC 1.4.3.5). Catalysed by pyridoxamine 5'-phosphate oxidase: K3136_03805, pdxH.
(R)-S-Lactoylglutathione <=> (R)-Lactate. (R)-S-Lactoylglutathione + H2O <=> Glutathione + (R)-Lactate (R01736, EC 3.1.2.6). Catalysed by hydroxyacylglutathione hydrolase: gloB (K3136_00305), K3136_12950.
O-Acetyl-L-homoserine <=> L-Homoserine. Acetyl-CoA + L-Homoserine <=> CoA + O-Acetyl-L-homoserine (R01776, EC 2.3.1.31). Catalysed by homoserine O-acetyltransferase/O-succinyltransferase: K3136_07555.
Imidazole-4-acetaldehyde <=> Imidazole-4-acetate. Imidazole-4-acetaldehyde + NAD+ + H2O <=> Imidazole-4-acetate + NADH + H+ (R04065, EC 1.2.1.3). Catalysed by aldehyde dehydrogenase (NAD+): K3136_06625.
Nicotinamide-beta-riboside <=> Nicotinamide D-ribonucleotide. Nicotinamide D-ribonucleotide + H2O <=> Nicotinamide-beta-riboside + Orthophosphate (R02323, EC 3.1.3.5). Catalysed by 5'/3'-nucleotidase: surE.
Nicotinamide D-ribonucleotide <=> NAD+. NAD+ + H2O <=> AMP + Nicotinamide D-ribonucleotide (R00103, EC 3.6.1.22, 3.6.1.9). Catalysed by NAD+ diphosphatase: nudC; nucleoside triphosphate diphosphatase: mazG.
Nicotinamide D-ribonucleotide <=> NAD+. ATP + Nicotinamide D-ribonucleotide <=> Diphosphate + NAD+ (R00137, EC 2.7.7.1, 2.7.7.18). Catalysed by nicotinate-nucleotide adenylyltransferase: K3136_08810; bifunctional NMN adenylyltransferase/nudix hydrolase: K3136_09130.
Nicotinamide D-ribonucleotide <=> Nicotinamide. Nicotinamide D-ribonucleotide + Diphosphate <=> Nicotinamide + 5-Phospho-alpha-D-ribose 1-diphosphate (R01271, EC 2.4.2.12). Catalysed by nicotinamide phosphoribosyltransferase: K3136_09135.
Nicotinamide D-ribonucleotide <=> Nicotinate D-ribonucleotide. Nicotinamide D-ribonucleotide + H2O <=> Nicotinate D-ribonucleotide + Ammonia (R02322, EC 3.5.1.42). Catalysed by nicotinamide-nucleotide amidase: K3136_01390.
Deoxycytidine <=> Deoxyuridine. Deoxycytidine + H2O <=> Deoxyuridine + Ammonia (R02485, EC 3.5.4.5). Catalysed by cytidine deaminase: K3136_06520.
Deoxyuridine <=> dUMP. ATP + Deoxyuridine <=> ADP + dUMP (R02099, EC 2.7.1.21). Catalysed by thymidine kinase: K3136_05060.
Deoxyuridine <=> dUMP. dUMP + H2O <=> Deoxyuridine + Orthophosphate (R02102, EC 3.1.3.5). Catalysed by 5'/3'-nucleotidase: surE.
(R)-S-Lactoylglutathione <=> Methylglyoxal. (R)-S-Lactoylglutathione <=> Glutathione + Methylglyoxal (R02530, EC 4.4.1.5). Catalysed by lactoylglutathione lyase: K3136_11710.
beta-D-Fructose 6-phosphate <=> alpha-D-Glucose 6-phosphate. alpha-D-Glucose 6-phosphate <=> beta-D-Fructose 6-phosphate (R02740, EC 5.3.1.9). Catalysed by glucose-6-phosphate isomerase: pgi.
3-Oxoacyl-[acyl-carrier protein] <=> (3R)-3-Hydroxyacyl-[acyl-carrier protein]. (3R)-3-Hydroxyacyl-[acyl-carrier protein] + NADP+ <=> 3-Oxoacyl-[acyl-carrier protein] + NADPH + H+ (R02767, EC 1.1.1.100). Catalysed by 3-oxoacyl-[acyl-carrier protein] reductase: fabG, K3136_00660, K3136_05305.
(3R)-3-Hydroxyacyl-[acyl-carrier protein] <=> trans-2,3-Dehydroacyl-[acyl-carrier protein]. (3R)-3-Hydroxyacyl-[acyl-carrier protein] <=> trans-2,3-Dehydroacyl-[acyl-carrier protein] + H2O (R10208, EC 4.2.1.59). Catalysed by 3-hydroxyacyl-[acyl-carrier-protein] dehydratase: fabZ.
UDP-N-acetylmuramoyl-L-alanine <=> UDP-N-acetylmuramoyl-L-alanyl-D-glutamate. ATP + UDP-N-acetylmuramoyl-L-alanine + D-Glutamate <=> ADP + Orthophosphate + UDP-N-acetylmuramoyl-L-alanyl-D-glutamate (R02783, EC 6.3.2.9). Catalysed by UDP-N-acetylmuramoylalanine--D-glutamate ligase: murD (K3136_12230).
UDP-N-acetylmuramoyl-L-alanyl-gamma-D-glutamyl-L-lysine <=> UDPMurNAc(oyl-L-Ala-D-gamma-Glu-L-Lys-D-Ala-D-Ala). ATP + UDP-N-acetylmuramoyl-L-alanyl-gamma-D-glutamyl-L-lysine + D-Alanyl-D-alanine <=> ADP + Orthophosphate + UDPMurNAc(oyl-L-Ala-D-gamma-Glu-L-Lys-D-Ala-D-Ala) (R04573, EC 6.3.2.10). Catalysed by UDP-N-acetylmuramoyl-tripeptide--D-alanyl-D-alanine ligase: K3136_12220.
UDPMurNAc(oyl-L-Ala-D-gamma-Glu-L-Lys-D-Ala-D-Ala) <=> MurAc(oyl-L-Ala-D-gamma-Glu-L-Lys-D-Ala-D-Ala)-diphospho-undecaprenol. UDPMurNAc(oyl-L-Ala-D-gamma-Glu-L-Lys-D-Ala-D-Ala) + di-trans,poly-cis-Undecaprenyl phosphate <=> UMP + MurAc(oyl-L-Ala-D-gamma-Glu-L-Lys-D-Ala-D-Ala)-diphospho-undecaprenol (R05629, EC 2.7.8.13). Catalysed by phospho-N-acetylmuramoyl-pentapeptide-transferase: mraY.
MurAc(oyl-L-Ala-D-gamma-Glu-L-Lys-D-Ala-D-Ala)-diphospho-undecaprenol <=> Undecaprenyl-diphospho-N-acetylmuramoyl-(N-acetylglucosamine)-L-alanyl-gamma-D-glutamyl-L-lysyl-D-alanyl-D-alanine. MurAc(oyl-L-Ala-D-gamma-Glu-L-Lys-D-Ala-D-Ala)-diphospho-undecaprenol + UDP-N-acetyl-alpha-D-glucosamine <=> Undecaprenyl-diphospho-N-acetylmuramoyl-(N-acetylglucosamine)-L-alanyl-gamma-D-glutamyl-L-lysyl-D-alanyl-D-alanine + UDP (R05662, EC 2.4.1.227). Catalysed by UDP-N-acetylglucosamine--N-acetylmuramyl-(pentapeptide) pyrophosphoryl-undecaprenol N-acetylglucosamine transferase: murG.
XTP <=> Xanthosine 5'-phosphate. XTP + H2O <=> Xanthosine 5'-phosphate + Diphosphate (R02720, EC 3.6.1.66). Catalysed by XTP/dITP diphosphohydrolase: rdgB.
Pantetheine <=> Pantetheine 4'-phosphate. ATP + Pantetheine <=> ADP + Pantetheine 4'-phosphate (R02971, EC 2.7.1.33). Catalysed by type III pantothenate kinase: K3136_01140.
Reduced coenzyme F420 <=> Coenzyme F420. Coenzyme F420 + Hydrogen <=> Reduced coenzyme F420 (R03025, EC 1.12.98.1). Catalysed by coenzyme F420 hydrogenase subunit beta: K3136_13625.
Leukotriene B4 <=> Leukotriene A4. Leukotriene A4 + H2O <=> Leukotriene B4 (R03057, EC 3.3.2.6). Catalysed by leukotriene-A4 hydrolase: K3136_10760.
UDP-N-acetylmuramoyl-L-alanine <=> UDP-N-acetylmuramate. ATP + UDP-N-acetylmuramate + L-Alanine <=> ADP + Orthophosphate + UDP-N-acetylmuramoyl-L-alanine (R03193, EC 6.3.2.8). Catalysed by UDP-N-acetylmuramate--alanine ligase: K3136_00480, murC (K3136_12245).
4-Trimethylammoniobutanal <=> 4-Trimethylammoniobutanoate. 4-Trimethylammoniobutanal + NAD+ + H2O <=> 4-Trimethylammoniobutanoate + NADH + H+ (R03283, EC 1.2.1.3). Catalysed by aldehyde dehydrogenase (NAD+): K3136_06625.
3'-AMP <=> Adenosine. 3'-AMP + H2O <=> Adenosine + Orthophosphate (R01562, EC 3.1.3.6). Catalysed by 5'/3'-nucleotidase: surE.
3'-UMP <=> Uridine. 3'-UMP + H2O <=> Uridine + Orthophosphate (R01877, EC 3.1.3.6). Catalysed by 5'/3'-nucleotidase: surE.
Carbamate <=> Carbamoyl phosphate. ATP + Carbamate <=> ADP + Carbamoyl phosphate (R01395, EC 6.3.5.5). Catalysed by carbamoyl-phosphate synthase large subunit: carB, K3136_03140; carbamoyl-phosphate synthase small subunit: carA.
D-Allose 6-phosphate <=> D-Allulose 6-phosphate (R09030, EC 5.3.1.6). Catalysed by ribose 5-phosphate isomerase B: rpiB.
L-Selenocysteine <=> L-Alanine + Hydrogen selenide. L-Selenocysteine + Reduced acceptor <=> Hydrogen selenide + L-Alanine + Acceptor (R03599, EC 4.4.1.16). Catalysed by cysteine desulfurase / selenocysteine lyase: K3136_08335.
Glutaminyl-tRNA <=> L-Glutamyl-tRNA(Gln). Glutaminyl-tRNA + L-Glutamate + Orthophosphate + ADP <=> L-Glutamyl-tRNA(Gln) + L-Glutamine + ATP + H2O (R03905, EC 6.3.5.7). Catalysed by aspartyl-tRNA(Asn)/glutamyl-tRNA(Gln) amidotransferase subunit A: gatA (K3136_11825); aspartyl-tRNA(Asn)/glutamyl-tRNA(Gln) amidotransferase subunit B: gatB (K3136_11835); aspartyl-tRNA(Asn)/glutamyl-tRNA(Gln) amidotransferase subunit C: gatC (K3136_11820).
3'-CMP <=> Cytidine. 3'-CMP + H2O <=> Cytidine + Orthophosphate (R02370, EC 3.1.3.6). Catalysed by 5'/3'-nucleotidase: surE.
3-Hydroxyisovaleryl-CoA <=> 3-Methylcrotonyl-CoA. 3-Hydroxyisovaleryl-CoA <=> 3-Methylcrotonyl-CoA + H2O (R04137, EC 4.2.1.17). Catalysed by enoyl-CoA hydratase: K3136_10910.
alpha-D-Galactosyl-(1->4)-beta-D-galactosyl-(1->4)-beta-D-glucosyl-(1<->1)-ceramide <=> Lactosylceramide. alpha-D-Galactosyl-(1->4)-beta-D-galactosyl-(1->4)-beta-D-glucosyl-(1<->1)-ceramide + H2O <=> D-Galactose + Lactosylceramide (R03618, EC 3.2.1.22). Catalysed by alpha-galactosidase: K3136_05745.
(2S,3S)-3-Hydroxy-2-methylbutanoyl-CoA <=> 2-Methylbut-2-enoyl-CoA. (2S,3S)-3-Hydroxy-2-methylbutanoyl-CoA <=> 2-Methylbut-2-enoyl-CoA + H2O (R04204, EC 4.2.1.17). Catalysed by enoyl-CoA hydratase: K3136_10910.
2-Methylbut-2-enoyl-CoA <=> (S)-2-Methylbutanoyl-CoA. (S)-2-Methylbutanoyl-CoA + Acceptor <=> 2-Methylbut-2-enoyl-CoA + Reduced acceptor (R03172, EC 1.3.8.7). Catalysed by acyl-CoA dehydrogenase: K3136_05310, K3136_09845, K3136_10540.
Phenylpropanoate <=> cis-3-(Carboxy-ethyl)-3,5-cyclo-hexadiene-1,2-diol. Phenylpropanoate + Oxygen + NADH + H+ <=> cis-3-(Carboxy-ethyl)-3,5-cyclo-hexadiene-1,2-diol + NAD+ (R06782, EC 1.14.12.19). Catalysed by 3-phenylpropionate/trans-cinnamate dioxygenase ferredoxin reductase component: K3136_07830.
5-Hydroxyindoleacetaldehyde <=> 5-Hydroxyindoleacetate. 5-Hydroxyindoleacetaldehyde + NAD+ + H2O <=> 5-Hydroxyindoleacetate + H+ + NADH (R04903, EC 1.2.1.3). Catalysed by aldehyde dehydrogenase (NAD+): K3136_06625.
L-Selenocystathionine <=> Selenohomocysteine. L-Selenocystathionine + H2O <=> Selenohomocysteine + Ammonia + Pyruvate (R04941, EC 4.4.1.13). Catalysed by cysteine-S-conjugate beta-lyase: metC.
Selenohomocysteine <=> L-Selenomethionine. Selenohomocysteine + 5-Methyltetrahydropteroyltri-L-glutamate <=> L-Selenomethionine + Tetrahydropteroyltri-L-glutamate (R09365, EC 2.1.1.13). Catalysed by 5-methyltetrahydrofolate--homocysteine methyltransferase: metH.
L-Selenomethionine <=> Methaneselenol. L-Selenomethionine + H2O <=> Methaneselenol + Ammonia + 2-Oxobutanoate (R04770, EC 4.4.1.11). Catalysed by methionine-gamma-lyase: K3136_03880, K3136_10705.
L-Selenomethionine <=> Selenomethionyl-tRNA(Met). ATP + L-Selenomethionine + tRNA(Met) <=> AMP + Diphosphate + Selenomethionyl-tRNA(Met) (R04773, EC 6.1.1.10). Catalysed by methionyl-tRNA synthetase: metG (K3136_01460).
Guanosine 3'-phosphate <=> Guanosine. Guanosine 3'-phosphate + H2O <=> Guanosine + Orthophosphate (R02148, EC 3.1.3.6). Catalysed by 5'/3'-nucleotidase: surE.
trans-3-Chloroacrylic acid <=> trans-3-Chloroallyl aldehyde. trans-3-Chloroallyl aldehyde + H2O <=> trans-3-Chloroacrylic acid + 2 H+ (R05237, EC 1.2.1.3). Catalysed by aldehyde dehydrogenase (NAD+): K3136_06625.
trans-3-Chloroallyl aldehyde <=> trans-3-Chloro-2-propene-1-ol. trans-3-Chloro-2-propene-1-ol + NAD+ <=> trans-3-Chloroallyl aldehyde + NADH + H+ (R05233, EC 1.1.1.1). Catalysed by S-(hydroxymethyl)glutathione dehydrogenase / alcohol dehydrogenase: K3136_06865, K3136_10535.
trans-3-Chloro-2-propene-1-ol <=> trans-1,3-Dichloropropene. trans-1,3-Dichloropropene + H2O <=> trans-3-Chloro-2-propene-1-ol + Hydrochloric acid (R05367, EC 3.8.1.5). Catalysed by haloalkane dehalogenase: K3136_01280.
cis-3-Chloroacrylic acid <=> cis-3-Chloroallyl aldehyde. cis-3-Chloroallyl aldehyde + H2O <=> cis-3-Chloroacrylic acid + 2 H+ (R05238, EC 1.2.1.3). Catalysed by aldehyde dehydrogenase (NAD+): K3136_06625.
cis-3-Chloroallyl aldehyde <=> cis-3-Chloro-2-propene-1-ol. cis-3-Chloro-2-propene-1-ol + NAD+ <=> cis-3-Chloroallyl aldehyde + NADH + H+ (R05234, EC 1.1.1.1). Catalysed by S-(hydroxymethyl)glutathione dehydrogenase / alcohol dehydrogenase: K3136_06865, K3136_10535.
cis-3-Chloro-2-propene-1-ol <=> cis-1,3-Dichloropropene. cis-1,3-Dichloropropene + H2O <=> cis-3-Chloro-2-propene-1-ol + Hydrochloric acid (R05368, EC 3.8.1.5). Catalysed by haloalkane dehalogenase: K3136_01280.
Chloroacetic acid <=> Chloroacetaldehyde. Chloroacetaldehyde + NAD+ + H2O <=> Chloroacetic acid + NADH + H+ (R05286, EC 1.2.1.3). Catalysed by aldehyde dehydrogenase (NAD+): K3136_06625.
2-Chloroethanol <=> 1,2-Dichloroethane. 1,2-Dichloroethane + H2O <=> 2-Chloroethanol + Hydrochloric acid (R05284, EC 3.8.1.5). Catalysed by haloalkane dehalogenase: K3136_01280.
Adipyl-CoA <=> 5-Carboxy-2-pentenoyl-CoA. Adipyl-CoA + FAD <=> 5-Carboxy-2-pentenoyl-CoA + FADH2 (R06943, EC 1.3.99.-). Catalysed by acyl-CoA dehydrogenase: K3136_06955.
cis-2-Chloro-4-carboxymethylenebut-2-en-1,4-olide <=> 2-Chloromaleylacetate. cis-2-Chloro-4-carboxymethylenebut-2-en-1,4-olide + H2O <=> 2-Chloromaleylacetate (R05511, EC 3.1.1.45). Catalysed by carboxymethylenebutenolidase: K3136_06730, K3136_08620.
L-Allothreonine <=> Glycine. L-Allothreonine <=> Glycine + Acetaldehyde (R06171, EC 4.1.2.48). Catalysed by threonine aldolase: K3136_09065.
4-Fluoromuconolactone <=> 2-Maleylacetate. 4-Fluoromuconolactone + H2O <=> 2-Maleylacetate + Hydrofluoric acid (R08121, EC 3.1.1.45). Catalysed by carboxymethylenebutenolidase: K3136_06730, K3136_08620.
Linamarin <=> Acetone cyanohydrin. Linamarin + H2O <=> Acetone cyanohydrin + beta-D-Glucose (R10040, EC 3.2.1.21). Catalysed by beta-glucosidase: K3136_05345, K3136_10845.
(S)-2-Aminobutanoate <=> 2-Oxobutanoate. (S)-2-Aminobutanoate + 2-Oxoglutarate <=> 2-Oxobutanoate + L-Glutamate (R10991, EC 2.6.1.42). Catalysed by branched-chain amino acid aminotransferase: K3136_01500, K3136_02975.
(S)-2-Aminobutanoate <=> gamma-L-Glutamyl-L-2-aminobutyrate. ATP + L-Glutamate + (S)-2-Aminobutanoate <=> ADP + Orthophosphate + gamma-L-Glutamyl-L-2-aminobutyrate (R10993, EC 6.3.2.2). Catalysed by glutamate---cysteine ligase: K3136_03940.
gamma-L-Glutamyl-L-2-aminobutyrate <=> Ophthalmate. ATP + gamma-L-Glutamyl-L-2-aminobutyrate + Glycine <=> ADP + Orthophosphate + Ophthalmate (R10994, EC 6.3.2.3). Catalysed by glutathione synthase: gshB.
Acyl-[acyl-carrier protein] <=> Acyl phosphate. Acyl-[acyl-carrier protein] + Orthophosphate <=> Acyl phosphate + Acyl-carrier protein (R12240, EC 2.3.1.274). Catalysed by phosphate acyltransferase: plsX (K3136_12965).
Daidzin <=> Daidzein. Daidzin + H2O <=> Daidzein + beta-D-Glucose (R13051, EC 3.2.1.21). Catalysed by beta-glucosidase: K3136_05345, K3136_10845.
Acyl-[acyl-carrier protein] + Malonyl-[acyl-carrier protein] <=> 3-Oxoacyl-[acyl-carrier protein] + CO2 + Acyl-carrier protein (R02768, EC 2.3.1.179). Catalysed by 3-oxoacyl-[acyl-carrier-protein] synthase II: fabF.
1,3,4,6-Tetrachloro-1,4-cyclohexadiene + H2O <=> 2,4,5-Trichloro-2,5-cyclohexadiene-1-ol + Hydrochloric acid (R05369, EC 3.8.1.5). Catalysed by haloalkane dehalogenase: K3136_01280.
2,4,5-Trichloro-2,5-cyclohexadiene-1-ol + H2O <=> 2,5-Dichloro-2,5-cyclohexadiene-1,4-diol + Hydrochloric acid (R05370, EC 3.8.1.5). Catalysed by haloalkane dehalogenase: K3136_01280.

[Other genes on the map]
petA (K3136_09095): ubiquinol-cytochrome c reductase iron-sulfur subunit [K00411; EC 7.1.1.8]
K3136_09100: cytochrome b/b6 [K00412]
K3136_09105: cytochrome c1 [K00413]
K3136_00280: F0F1 ATP synthase subunit A [K02108]
K3136_00290: ATPase [K02109]
K3136_00295: hypothetical protein [K02109]
K3136_00285: F0F1 ATP synthase subunit C [K02110]
atpA (K3136_12840): F0F1 ATP synthase subunit alpha [K02111; EC 7.1.2.2, 7.2.2.1]
atpD (K3136_12825): F0F1 ATP synthase subunit beta [K02112; EC 7.1.2.2, 7.2.2.1]
K3136_12845: F0F1 ATP synthase subunit delta [K02113]
K3136_12820: ATP synthase F1 subunit epsilon [K02114]
K3136_12835: F0F1 ATP synthase subunit gamma [K02115]
K3136_04080: cytochrome c oxidase assembly protein [K02258]
ctaD (K3136_04095): cytochrome c oxidase subunit I [K02274; EC 7.1.1.9]
coxB (K3136_04100): cytochrome c oxidase subunit II [K02275; EC 7.1.1.9]
K3136_04075: cytochrome c oxidase subunit 3 [K02276; EC 7.1.1.9]
K3136_05485: cytochrome c oxidase subunit 3 [K02299]
K3136_05490: cytochrome C oxidase subunit IV family protein [K02300]
K3136_12210: penicillin-binding protein 2 [K03587; EC 3.4.16.4]
mtgA (K3136_11650): monofunctional biosynthetic peptidoglycan transglycosylase [K03814; EC 2.4.99.28]
K3136_05770: NAD(P)/FAD-dependent oxidoreductase [K03885; EC 1.6.5.9]
K3136_00975: transglycosylase domain-containing protein [K05366; EC 2.4.99.28, 3.4.16.4]
K3136_06340: PBP1A family penicillin-binding protein [K05366; EC 2.4.99.28, 3.4.16.4]
mrdA (K3136_01855): penicillin-binding protein 2 [K05515; EC 3.4.16.4]
K3136_01475: D-alanyl-D-alanine carboxypeptidase [K07258; EC 3.4.16.4]
K3136_10290: cytochrome c family protein [K08738]

[Modules complete in this genome]
Valine/isoleucine biosynthesis, pyruvate => valine / 2-oxobutanoate => isoleucine (M00019)
Serine biosynthesis, glycerate-3P => serine (M00020)
Cysteine biosynthesis, serine => cysteine (M00021)
Shikimate pathway, phosphoenolpyruvate + erythrose-4P => chorismate (M00022)
Tryptophan biosynthesis, chorismate => tryptophan (M00023)
Phenylalanine biosynthesis, chorismate => phenylpyruvate => phenylalanine (M00024)
Tetrahydrofolate biosynthesis, GTP => THF (M00126)
Histidine biosynthesis, PRPP => histidine (M00026)
Ornithine biosynthesis, glutamate => ornithine (M00028)
De novo purine biosynthesis, PRPP + glutamine => IMP (M00048)
Adenine ribonucleotide biosynthesis, IMP => ADP,ATP (M00049)
Guanine ribonucleotide biosynthesis, IMP => GDP,GTP (M00050)
Pyrimidine ribonucleotide biosynthesis, UMP => UDP/UTP,CDP/CTP (M00052)
Deoxyribonucleotide biosynthesis, ADP/GDP/CDP/UDP => dATP/dGTP/dCTP/dUTP (M00053)
beta-Oxidation, acyl-CoA synthesis (M00086)
Histidine degradation, histidine => N-formiminoglutamate => glutamate (M00045)
NADH:quinone oxidoreductase, prokaryotes (M00144)
Succinate dehydrogenase, prokaryotes (M00149)
Citrate cycle, first carbon oxidation, oxaloacetate => 2-oxoglutarate (M00010)
Citrate cycle, second carbon oxidation, 2-oxoglutarate => oxaloacetate (M00011)
Glyoxylate cycle (M00012)
Glycolysis, core module involving three-carbon compounds (M00002)
Gluconeogenesis, oxaloacetate => fructose-6P (M00003)
PRPP biosynthesis, ribose-5P => PRPP (M00005)
NAD biosynthesis, aspartate => quinolinate => NAD (M00115)
Glutathione biosynthesis, glutamate => glutathione (M00118)
Pentose phosphate pathway, non-oxidative phase, fructose-6P => ribose-5P (M00007)
Entner-Doudoroff pathway, glucose-6P => glyceraldehyde-3P + pyruvate (M00008)
Citrate cycle (TCA cycle, Krebs cycle) (M00009)
Proline biosynthesis, glutamate => proline (M00015)
Lysine biosynthesis, succinyl-DAP pathway, aspartate => lysine (M00016)
Threonine biosynthesis, aspartate => homoserine => threonine (M00018)
Coenzyme A biosynthesis, pantothenate => CoA (M00120)
Lycopene biosynthesis, geranylgeranyl-PP => lycopene (M00097)
Propanoyl-CoA metabolism, propanoyl-CoA => succinyl-CoA (M00741)
Cytochrome bc1 complex respiratory unit (M00151)
Cytochrome c oxidase, prokaryotes (M00155)
Glycine cleavage system (M00621)
Galactose degradation, Leloir pathway, galactose => alpha-D-glucose-1P (M00632)
Cytochrome o ubiquinol oxidase (M00417)
UDP-Gal biosynthesis, Gal => UDP-Gal (M00554)
Isoleucine biosynthesis, threonine => 2-oxobutanoate => isoleucine (M00570)
F-type ATPase, prokaryotes and chloroplasts (M00157)
Leucine biosynthesis, 2-oxoisovalerate => 2-oxoisocaproate (M00432)
Fatty acid biosynthesis, initiation (M00082)
Fatty acid biosynthesis, elongation (M00083)
Pyruvate oxidation, pyruvate => acetyl-CoA (M00307)
Phosphatidylethanolamine (PE) biosynthesis, PA => PS => PE (M00093)
CAM (Crassulacean acid metabolism), light (M00169)
Arginine biosynthesis, ornithine => arginine (M00844)
dTDP-L-Rha biosynthesis, Glc-1P => dTDP-L-Rha (M00793)
Lipoic acid biosynthesis, plants and bacteria, octanoyl-ACP => dihydrolipoyl-E2/H (M00881)
Molybdenum cofactor biosynthesis, GTP => molybdenum cofactor (M00880)
Pyrimidine deoxyribonucleotide biosynthesis, UDP => dTTP (M00938)
Proline degradation, proline => glutamate (M00970)
UDP-GlcNAc biosynthesis, prokaryotes, Fru-6P => UDP-GlcNAc (M00909)
Adenine ribonucleotide degradation, AMP => Urate (M00958)
UDP-MurNAc biosynthesis, Fru-6P => UDP-MurNAc (M00995)
GDP-L-Fuc biosynthesis, GDP-Man => GDP-L-Fuc (M01016)
UDP-GlcA/GalA biosynthesis, UDP-Glc => UDP-GlcA => UDP-GalA (M00999)
Zeaxanthin biosynthesis, lycopene => beta-carotene => zeaxanthin (M01045)
GDP-Man biosynthesis, Fru-6P => GDP-Man (M01000)

[Related pathways]
Glycolysis / Gluconeogenesis; Citrate cycle (TCA cycle); Pentose phosphate pathway; Pentose and glucuronate interconversions; Fructose and mannose metabolism; Galactose metabolism; Ascorbate and aldarate metabolism; Fatty acid biosynthesis; Fatty acid degradation; Mycolic acid biosynthesis; Ubiquinone and other terpenoid-quinone biosynthesis; Oxidative phosphorylation; Arginine biosynthesis; Purine metabolism; Pyrimidine metabolism; Alanine, aspartate and glutamate metabolism; Glycine, serine and threonine metabolism; Monobactam biosynthesis; Cysteine and methionine metabolism; Valine, leucine and isoleucine degradation; Valine, leucine and isoleucine biosynthesis; Lysine biosynthesis; Lysine degradation; Arginine and proline metabolism; Carbapenem biosynthesis; Histidine metabolism; Tyrosine metabolism; Phenylalanine metabolism; Chlorocyclohexane and chlorobenzene degradation; Benzoate degradation; Fluorobenzoate degradation; Tryptophan metabolism; Phenylalanine, tyrosine and tryptophan biosynthesis; Novobiocin biosynthesis; beta-Alanine metabolism; Taurine and hypotaurine metabolism; Selenocompound metabolism; Cyanoamino acid metabolism; D-Amino acid metabolism; Glutathione metabolism; Starch and sucrose metabolism; Other types of O-glycan biosynthesis; Mannose type O-glycan biosynthesis; Amino sugar and nucleotide sugar metabolism; Streptomycin biosynthesis; Polyketide sugar unit biosynthesis; Acarbose and validamycin biosynthesis; Biosynthesis of various nucleotide sugars; Exopolysaccharide biosynthesis; Peptidoglycan biosynthesis; Teichoic acid biosynthesis; Glycerolipid metabolism; Inositol phosphate metabolism; Glycerophospholipid metabolism; alpha-Linolenic acid metabolism; Sphingolipid metabolism; Pyruvate metabolism; Toluene degradation; Chloroalkane and chloroalkene degradation; Naphthalene degradation; Aminobenzoate degradation; Glyoxylate and dicarboxylate metabolism; Nitrotoluene degradation; Propanoate metabolism; Styrene degradation; Butanoate metabolism; C5-Branched dibasic acid metabolism; One carbon pool by folate; Methane metabolism; Carbon fixation by Calvin cycle; Other carbon fixation pathways; Thiamine metabolism; Riboflavin metabolism; Vitamin B6 metabolism; Nicotinate and nicotinamide metabolism; Pantothenate and CoA biosynthesis; Biotin metabolism; Lipoic acid metabolism; Folate biosynthesis; Porphyrin metabolism; Terpenoid backbone biosynthesis; Carotenoid biosynthesis; Pinene, camphor and geraniol degradation; Nitrogen metabolism; Sulfur metabolism; Caprolactam degradation; Degradation of flavonoids; Steroid degradation; Biosynthesis of various plant secondary metabolites; Biosynthesis of unsaturated fatty acids
